One subsystem of AGORA2 Escherichia coli NCCP15658, a genome-scale metabolic model of Escherichia coli NCCP15658, version 2.01: 8 reactions and 7 genes.

1. (S)-3-Hydroxybutanoyl-coa[c] 3-epimerase, EC 5.1.2.3
   (S)-3-hydroxybutanoyl-CoA(4-) <-> (R)-3-hydroxybutanoyl-CoA(4-)  (cytosol)
   Genes: (WAI_RS0123685 or WAI_RS0115585) or (WAI_RS0123685 or WAI_RS0115585)

2. Acetyl-CoA:acetoacetyl-CoA transferase, reversible, EC 2.8.3.8
   Acetoacetyl-CoA + Acetate <-> Acetoacetate + Acetyl-CoA  (cytosol)
   Genes: WAI_RS0110960 and WAI_RS0110960

3. Acetyl-CoA:butyrate-CoA transferase, reversible, EC 2.8.3.8
   Acetate + Butanoyl-CoA <-> Acetyl-CoA + Butyrate  (cytosol)
   Genes: WAI_RS0110960 and WAI_RS0110960

4. glutaryl-CoA dehydrogenase, EC 1.3.8.6
   FAD + glutaryl-CoA(5-) + H+ -> crotonoyl-CoA(4-) + CO2 + FADH2  (cytosol)

5. acyl-CoA dehydrogenase (butanoyl-CoA), EC 1.3.8.1
   crotonoyl-CoA(4-) + H+ + NADH <-> Butanoyl-CoA + NAD+  (cytosol)
   Genes: WAI_RS0101245

6. malate decarboxylating oxidoreductase (decarboxylating), EC 1.1.1.83
   D-Malate + NAD+ -> CO2 + NADH + Pyruvate  (cytosol)
   Genes: WAI_RS0111505 and WAI_RS0111505

7. succinate-semialdehyde dehydrogenase (NAD), reversible, EC 1.2.1.16, 1.2.1.24
   H2O + NAD+ + Succinic semialdehyde <-> 2 H+ + NADH + Succinate  (cytosol)
   Genes: WAI_RS0109640

8. succinate-semialdehyde dehydrogenase (NADP), reversible, EC 1.2.1.16
   H2O + NADP+ + Succinic semialdehyde <-> 2 H+ + NADPH + Succinate  (cytosol)
   Genes: WAI_RS0117200

Subsystem: Butanoate metabolism